The Consensus Genome-Scale Metabolic Model of Yeast (hongzhonglu/digital_cell_course), a genome-scale metabolic model of Saccharomyces cerevisiae S288C: subsystems with one or two reactions

Biotin metabolism
- H+ + L-alanine + pimeloyl-CoA => 8-amino-7-oxononanoate + CO2 + CoA in the cytoplasm. 8-amino-7-oxononanoate synthase, no gene assigned. PMID 16269718. model.S(601,77) curated (PR #222)

Fatty acid degradation
- 2 acetyl-CoA <=> acetoacetyl-CoA + CoA in the cytoplasm. acetyl-CoA C-acetyltransferase (EC 2.3.1.9), encoded by ERG10 [YPL028W].
- 2 acetyl-CoA <=> acetoacetyl-CoA + CoA in the mitochondrion. acetyl-CoA C-acetyltransferase (EC 2.3.1.9), encoded by ERG10 [YPL028W].

Carnitine metabolism
- (R)-carnitine + acetyl-CoA => CoA + O-acetylcarnitine in the peroxisome. carnitine O-acetyltransferase (EC 2.3.1.7), encoded by CAT2 [YML042W].
- CoA + O-acetylcarnitine => (R)-carnitine + acetyl-CoA in the mitochondrion. carnitine O-acetyltransferase (EC 2.3.1.7), encoded by CAT2 [YML042W].

Cellular response to anaerobic conditions
- FADH2 + fumarate <=> FAD + H+ + succinate in the cytoplasm. soluble fumarate reductase (EC 1.3.1.6), encoded by FRD1 [YEL047C]. PMID 22672422. model.S(601,351) curated (PR #222)
- FMNH2 + fumarate <=> FMN + H+ + succinate in the cytoplasm. fumarate reductase (FMN) (EC 1.3.1.6), encoded by FRD1 [YEL047C]. PMID 22672422, 12393208. MetaNetX ID curated (PR #220) | alternative MetaNetX ID MNXR99636 (PR #220) | model.S(601,767) curated (PR #222)

Glycosylphosphatidylinositol (gpi)-anchor biosynthesis
- 6-O-{2-O-[(2-aminoethyl)phosphoryl]-alpha-D-mannosyl-(1->4)-alpha-D-glucosaminyl}-O-acyl-1-phosphatidyl-1D-myo-inositol + dolichyl D-mannosyl phosphate <=> 6-O-{alpha-D-mannosyl-(1->6)-2-O-[(2-aminoethyl)phosphoryl]-alpha-D-mannosyl-(1->4)-alpha-D-glucosaminyl}-O-acyl-1-phosphatidyl-1D-myo-inositol + dolichyl phosphate in the endoplasmic reticulum. GPI-anchor assembly, step 7 (EC 2.4.1.-), encoded by GPI18 [YBR004C]. PMID 15623507.

Propanoate metabolism
- (2S,3R)-3-hydroxybutane-1,2,3-tricarboxylic acid => pyruvate + succinate in the mitochondrion. methylisocitrate lyase (EC 4.1.3.30), encoded by ICL2 [YPR006C]. PMID 16332871.
- dihydroxyacetone phosphate => methylglyoxal + phosphate in the cytoplasm. methylglyoxal synthase, no gene assigned.

C5-branched dibasic acid metabolism
- cis-aconitate <=> trans-aconitate in the mitochondrion. spontaneous cis-aconitate(3-) to trans-aconitate, no gene assigned. PMID 11329290.
- cis-aconitate <=> trans-aconitate in the cytoplasm. spontaneous cis-aconitate(3-) to trans-aconitate, no gene assigned. PMID 11329290.

Superoxide metabolism
- 2 H+ + 2 superoxide => hydrogen peroxide + oxygen in the mitochondrion. superoxide:superoxide oxidoreductase (EC 1.15.1.1), encoded by SOD2 [YHR008C]. added after new annotation (PR #142) | rxnDirection curated (PR #227)
- 2 H+ + 2 superoxide => hydrogen peroxide + oxygen in the cytoplasm. superoxide:superoxide oxidoreductase (EC 1.15.1.1), encoded by SOD1 [YJR104C]. added after new annotation (PR #142) | rxnDirection curated (PR #227)

Taurine and hypotaurine metabolism
- H2O + cysteamine S-phosphate => phosphate + cysteamine in the cytoplasm. alkaline phosphatase (EC 3.1.3.-), no gene assigned. added after the Biolog update (PR #149); rhea:37251;cysteamine S-phosphate_P Source
- oxygen + cysteamine => H+ + hypotaurine in the cytoplasm. Cysteamine:oxygen oxidoreductase (EC 1.13.11.19), no gene assigned. added after the Biolog update (PR #149); rhea:14409;cysteamine S-phosphate_P Source